fatty acid beta-oxidation I in an organism or community that the file does not name
Subsystem of 4_gapfilling_aucome (AuReMe/MeneVal), a genome-scale metabolic model of an organism or community that the file does not name. It holds 7 reactions and 14 genes.

1. 2,3,4-saturated fatty acyl-CoA synthetase
   a 2,3,4-saturated fatty acid + CoA + ATP => a 2,3,4-saturated fatty acyl CoA + diphosphate + AMP  (cytosol)
   Genes: (c2209) or (c3109)

2. Putative acyl-coa dehydrogenase
   a 2,3,4-saturated fatty acyl CoA + an oxidized electron-transfer flavoprotein + H+ => a (2E)-2-enoyl-CoA + a reduced electron-transfer flavoprotein  (cytosol)
   Genes: (c5275) or (c2090) or (c0371) or (c2464)

3. Acetylene-allene isomerase
   a (3Z)-alk-3-enoyl-CoA <=> a (2E)-2-enoyl-CoA  (cytosol)
   Genes: (c2886) or (c4793)

4. Putative crotonase
   a (2E)-2-enoyl-CoA + H2O => a 2,3,4-saturated (3S)-3-hydroxyacyl-CoA  (cytosol)
   Genes: (c2886) or (c4793) or (c5301) or (c5023)

5. (S)-3-hydroxyacyl-CoA:NAD+ oxidoreductase
   a 2,3,4-saturated (3S)-3-hydroxyacyl-CoA + NAD+ => NADH + a 2,3,4-saturated 3-oxoacyl-CoA + H+  (cytosol)
   Genes: (c2886) or (c4793) or (c2467)

6. Probable 3-ketoacyl-CoA thiolase
   CoA + a 2,3,4-saturated 3-oxoacyl-CoA => a 2,3,4-saturated fatty acyl CoA + acetyl-CoA  (cytosol)
   Genes: (c4792) or (c2887) or (c2767)

7. 3-hydroxybutyryl-CoA epimerase
   a 2,3,4-saturated (3R)-3-hydroxyacyl-CoA <=> a 2,3,4-saturated (3S)-3-hydroxyacyl-CoA  (cytosol)
   Genes: (c2886) or (c4793)

Genes: c5275, c2090, c0371, c2464, c2209, c3109, c2886, c4793, c5301, c5023, c4792, c2887, c2767, c2467